Pathway: Inositol phosphate metabolism - Brucella ceti TE10759-12
KEGG pathway bcet00562
Organism: Brucella ceti TE10759-12 (Prokaryotes > Bacteria > Alphaproteobacteria > Brucella)
Projected from a reference pathway through KEGG orthologs, so not all of it need apply to this organism.
Only part of this genome's gene assignments is listed here.
Class: Metabolism > Carbohydrate metabolism

## Reactions
* 1D-myo-Inositol 3-phosphate => myo-Inositol. 1D-myo-Inositol 3-phosphate + H2O <=> myo-Inositol + Orthophosphate (R01187, EC 3.1.3.25). Catalysed by myo-inositol-1(or 4)-monophosphatase: V910_100317, V910_200550, V910_200996.
* Inositol 1-phosphate => myo-Inositol. Inositol 1-phosphate + H2O <=> myo-Inositol + Orthophosphate (R01185, EC 3.1.3.25). Catalysed by myo-inositol-1(or 4)-monophosphatase: V910_100317, V910_200550, V910_200996.
* myo-Inositol <=> 2,4,6/3,5-Pentahydroxycyclohexanone. myo-Inositol + NAD+ <=> 2,4,6/3,5-Pentahydroxycyclohexanone + NADH + H+ (R01183, EC 1.1.1.18). Catalysed by myo-inositol 2-dehydrogenase / D-chiro-inositol 1-dehydrogenase: V910_200558.
* 2,4,6/3,5-Pentahydroxycyclohexanone <=> 3D-3,5/4-Trihydroxycyclohexane-1,2-dione. 2,4,6/3,5-Pentahydroxycyclohexanone <=> 3D-3,5/4-Trihydroxycyclohexane-1,2-dione + H2O (R02782, EC 4.2.1.44). Catalysed by inosose dehydratase: V910_200552.
* 3D-3,5/4-Trihydroxycyclohexane-1,2-dione => 5-Deoxy-D-glucuronate. 3D-3,5/4-Trihydroxycyclohexane-1,2-dione + H2O <=> 5-Deoxy-D-glucuronate (R08603, EC 3.7.1.22). Catalysed by 3D-(3,5/4)-trihydroxycyclohexane-1,2-dione acylhydrolase (decyclizing): V910_200553.
* 5-Deoxy-D-glucuronate <=> 2-Deoxy-5-keto-D-gluconic acid (R08503, EC 5.3.1.30). Catalysed by 5-deoxy-glucuronate isomerase: V910_200551.
* 2-Deoxy-5-keto-D-gluconic acid => 2-Deoxy-5-keto-D-gluconic acid 6-phosphate. 2-Deoxy-5-keto-D-gluconic acid + ATP <=> 2-Deoxy-5-keto-D-gluconic acid 6-phosphate + ADP (R05661, EC 2.7.1.92). Catalysed by 5-dehydro-2-deoxygluconokinase: V910_200556.
* 3-Oxopropanoate => Acetyl-CoA. 3-Oxopropanoate + CoA + NAD+ <=> Acetyl-CoA + CO2 + NADH + H+ (R00705, EC 1.2.1.18, 1.2.1.27). Catalysed by malonate-semialdehyde dehydrogenase (acetylating) / methylmalonate-semialdehyde dehydrogenase: V910_100213.
* 3-Oxopropanoate => Acetyl-CoA. 3-Oxopropanoate + CoA + NADP+ <=> Acetyl-CoA + CO2 + NADPH + H+ (R00706, EC 1.2.1.18). Catalysed by malonate-semialdehyde dehydrogenase (acetylating) / methylmalonate-semialdehyde dehydrogenase: V910_100213.
* Glycerone phosphate => D-Glyceraldehyde 3-phosphate. D-Glyceraldehyde 3-phosphate <=> Glycerone phosphate (R01015, EC 5.3.1.1). Catalysed by triosephosphate isomerase (TIM): V910_100850.
* myo-Inositol 4-phosphate => myo-Inositol. myo-Inositol 4-phosphate + H2O <=> myo-Inositol + Orthophosphate (R01186, EC 3.1.3.25). Catalysed by myo-inositol-1(or 4)-monophosphatase: V910_100317, V910_200550, V910_200996.
* 1D-chiro-Inositol <=> 1-Keto-D-chiro-inositol. 1D-chiro-Inositol + NAD+ <=> 1-Keto-D-chiro-inositol + NADH + H+ (R09951, EC 1.1.1.369). Catalysed by myo-inositol 2-dehydrogenase / D-chiro-inositol 1-dehydrogenase: V910_200558.
